Phenylalanine, tyrosine and tryptophan biosynthesis - Candidatus Karelsulcia muelleri GWSS
KEGG pathway smg00400
Organism: Candidatus Karelsulcia muelleri GWSS (Prokaryotes > Bacteria > Bacteroidota > Karelsulcia)
Derived from the reference map by orthology, which does not show that the pathway is active here.
Class: Metabolism > Amino acid metabolism

Tryptophan biosynthesis, chorismate => tryptophan (module M00023, complete in this genome):
1. Chorismate => Anthranilate. Chorismate + Ammonia <=> Anthranilate + Pyruvate + H2O (R00985, EC 4.1.3.27). Catalysed by anthranilate synthase component I: trpE (SMGWSS_126); anthranilate synthase component II: trpD (SMGWSS_125). Alternatively: Chorismate + L-Glutamine <=> Anthranilate + Pyruvate + L-Glutamate (R00986, EC 4.1.3.27). Catalysed by anthranilate synthase component I: trpE; anthranilate synthase component II: trpD.
2. Anthranilate <=> N-(5-Phospho-D-ribosyl)anthranilate. N-(5-Phospho-D-ribosyl)anthranilate + Diphosphate <=> Anthranilate + 5-Phospho-alpha-D-ribose 1-diphosphate (R01073, EC 2.4.2.18). Catalysed by anthranilate phosphoribosyltransferase: trpG (SMGWSS_124).
3. N-(5-Phospho-D-ribosyl)anthranilate <=> 1-(2-Carboxyphenylamino)-1-deoxy-D-ribulose 5-phosphate. Reaction R03509. No gene is listed for this step.
4. 1-(2-Carboxyphenylamino)-1-deoxy-D-ribulose 5-phosphate <=> Indoleglycerol phosphate. 1-(2-Carboxyphenylamino)-1-deoxy-D-ribulose 5-phosphate <=> Indoleglycerol phosphate + CO2 + H2O (R03508, EC 4.1.1.48). Catalysed by indole-3-glycerol phosphate synthase: trpC (SMGWSS_123).
5. Indoleglycerol phosphate <=> L-Tryptophan. L-Serine + Indoleglycerol phosphate <=> L-Tryptophan + D-Glyceraldehyde 3-phosphate + H2O (R02722, EC 4.2.1.20). Catalysed by tryptophan synthase alpha chain: trpA (SMGWSS_121); tryptophan synthase beta chain: SMGWSS_122.

Shikimate pathway, phosphoenolpyruvate + erythrose-4P => chorismate (module M00022, partly present):
1. Phosphoenolpyruvate + D-Erythrose 4-phosphate => 2-Dehydro-3-deoxy-D-arabino-heptonate 7-phosphate. Reaction R01826. No gene is listed for this step.
2. 2-Dehydro-3-deoxy-D-arabino-heptonate 7-phosphate => 3-Dehydroquinate. 2-Dehydro-3-deoxy-D-arabino-heptonate 7-phosphate <=> 3-Dehydroquinate + Orthophosphate (R03083, EC 4.2.3.4). Catalysed by 3-dehydroquinate synthase: aroB (SMGWSS_007).
3. 3-Dehydroquinate <=> 3-Dehydroshikimate. 3-Dehydroquinate <=> 3-Dehydroshikimate + H2O (R03084, EC 4.2.1.10). Catalysed by 3-dehydroquinate dehydratase II: aroD (SMGWSS_014).
4. 3-Dehydroshikimate <=> Shikimate. Reaction R02413. No gene is listed for this step.
5. Shikimate => Shikimate 3-phosphate. ATP + Shikimate <=> ADP + Shikimate 3-phosphate (R02412, EC 2.7.1.71). Catalysed by shikimate kinase: aroK (SMGWSS_119).
6. Shikimate 3-phosphate <=> 5-O-(1-Carboxyvinyl)-3-phosphoshikimate. Phosphoenolpyruvate + Shikimate 3-phosphate <=> Orthophosphate + 5-O-(1-Carboxyvinyl)-3-phosphoshikimate (R03460, EC 2.5.1.19). Catalysed by 3-phosphoshikimate 1-carboxyvinyltransferase: aroA (SMGWSS_205).
7. 5-O-(1-Carboxyvinyl)-3-phosphoshikimate => Chorismate. 5-O-(1-Carboxyvinyl)-3-phosphoshikimate <=> Chorismate + Orthophosphate (R01714, EC 4.2.3.5). Catalysed by chorismate synthase: aroC (SMGWSS_132).

Phenylalanine biosynthesis, chorismate => phenylpyruvate => phenylalanine (module M00024, partly present):
1. Chorismate <=> Prephenate (R01715, EC 5.4.99.5). Catalysed by chorismate mutase: SMGWSS_200.
2. Prephenate => Phenylpyruvate. Prephenate <=> Phenylpyruvate + H2O + CO2 (R01373, EC 4.2.1.51). Catalysed by prephenate dehydratase: pheA (SMGWSS_201).
3. Phenylpyruvate <=> L-Phenylalanine. L-Phenylalanine + 2-Oxoglutarate <=> Phenylpyruvate + L-Glutamate (R00694, EC 2.6.1.1). Catalysed by aspartate aminotransferase: aspC (SMGWSS_210).

Further reactions:
  3-(4-Hydroxyphenyl)pyruvate <=> L-Tyrosine. L-Tyrosine + 2-Oxoglutarate <=> 3-(4-Hydroxyphenyl)pyruvate + L-Glutamate (R00734, EC 2.6.1.1). Catalysed by aspartate aminotransferase: aspC.
  L-Arogenate => L-Phenylalanine. L-Arogenate <=> L-Phenylalanine + H2O + CO2 (R00691, EC 4.2.1.51). Catalysed by prephenate dehydratase: pheA.
  Indoleglycerol phosphate <=> Indole. Indoleglycerol phosphate <=> Indole + D-Glyceraldehyde 3-phosphate (R02340, EC 4.2.1.20). Catalysed by tryptophan synthase alpha chain: trpA; tryptophan synthase beta chain: SMGWSS_122.
  Indole => L-Tryptophan. L-Serine + Indole <=> L-Tryptophan + H2O (R00674, EC 4.2.1.20). Catalysed by tryptophan synthase alpha chain: trpA; tryptophan synthase beta chain: SMGWSS_122.

Modules complete in this genome:
  Tryptophan biosynthesis, chorismate => tryptophan (M00023)
